AGORA2 Cronobacter sakazakii ES35: Exchange/demand reaction
Organism: Cronobacter sakazakii ES35
207 reactions and 108 genes.

1. Demand for ATP, Cytosolic (DM_atp_c_)
   ATP + H2O => ADP + H+ + phosphate  (cytosol)

2. DNA replication (dreplication)
   => DNA replication  (cytosol)
   Genes: UQ1_RS0103325 and UQ1_RS0109800 and UQ1_RS0103660 and (gyrB [WP_004385998.1] or UQ1_RS0119800) and unknown genes and UQ1_RS0120460 and UQ1_RS0115905 and UQ1_RS0119160 and unknown genes and UQ1_RS0119790 and UQ1_RS0117965 and unknown gene and (WP_038860515.1 or UQ1_RS0118095) and UQ1_RS0107860 and (UQ1_RS0117985 or UQ1_RS0106215) and UQ1_RS0107310 and unknown genes and (UQ1_RS0112440 or WP_038860066.1) and (UQ1_RS0119785 or UQ1_RS0116245) and (gyrA [WP_007897480.1] or UQ1_RS0114880)

3. Protein biosynthesis (pbiosynthesis)
   => Protein biosynthesis  (cytosol)
   Genes: UQ1_RS0109165 and UQ1_RS0102985 and UQ1_RS0105540 and UQ1_RS0110345 and unknown gene and (UQ1_RS21120 or UQ1_RS20920) and UQ1_RS0105025 and UQ1_RS0116800 and UQ1_RS0102980 and UQ1_RS0117685 and UQ1_RS0103735 and UQ1_RS0102950 and UQ1_RS0102910 and unknown gene and UQ1_RS0102990 and UQ1_RS0102995 and UQ1_RS0118090 and UQ1_RS0101905 and UQ1_RS0105740 and UQ1_RS0115875 and UQ1_RS0103020 and UQ1_RS0103000 and UQ1_RS0102930 and UQ1_RS0110350 and unknown gene and (fmt [WP_007899066.1] or UQ1_RS0103065) and UQ1_RS0109740 and UQ1_RS0102925 and UQ1_RS0102685 and UQ1_RS0103010 and UQ1_RS0116350 and UQ1_RS0101910 and UQ1_RS0102965 and UQ1_RS0101440 and unknown gene and UQ1_RS0116785 and UQ1_RS0102875 and unknown gene and UQ1_RS0104370 and UQ1_RS0102920 and UQ1_RS0118755 and UQ1_RS21780 and (UQ1_RS0107255 or UQ1_RS0120465) and UQ1_RS0117130 and UQ1_RS0102940 and UQ1_RS0104380 and UQ1_RS0118760 and unknown gene and UQ1_RS0103030 and UQ1_RS0102960 and UQ1_RS0114505 and UQ1_RS0102975 and unknown gene and UQ1_RS0102935 and UQ1_RS0101045 and UQ1_RS0103015 and UQ1_RS0109010 and UQ1_RS0107500 and UQ1_RS0102905 and (tilS [WP_029039291.1] or UQ1_RS0103635) and UQ1_RS0102915 and UQ1_RS0105735 and UQ1_RS0102970 and UQ1_RS0110815 and UQ1_RS0102955 and UQ1_RS0101035 and UQ1_RS0101040 and UQ1_RS0105535 and UQ1_RS0113405 and unknown gene and UQ1_RS0105435 and UQ1_RS0101445 and UQ1_RS0118770 and UQ1_RS0102945 and UQ1_RS0110355 and UQ1_RS0102870 and UQ1_RS0107870

4. RNA transcription (rtranscription)
   => RNA transcription  (cytosol)
   Genes: UQ1_RS0101050 and UQ1_RS0115615 and UQ1_RS0101055 and (UQ1_RS0119780 or rnpA [WP_004386002.1]) and UQ1_RS0103025 and UQ1_RS0116790 and UQ1_RS0105455 and unknown genes and (UQ1_RS0116595 or rnc [WP_004387379.1]) and (rpoD [WP_004385591.1] or UQ1_RS0118100) and UQ1_RS0118065 and unknown gene

Boundary reactions, cytosol, leaves the system: 4-Hydroxy-benzyl alcohol; 5-deoxyribose; 5-Methylthio-D-ribose; S-Adenosyl-4-methylthio-2-oxobutanoate; Hydroquinone; Sodium; Biotin; 5-Deoxyadenosine; teichuronic acid (GlcA + GalNac, 45 repeating unit); [ThiS protein].

Boundary reactions, cytosol, both ways: 4,5-dihydroxy-2,3-pentanedione; Produced biomass; Sulfur; Thiocarboxy-[ThiS protein].

Boundary reactions, extracellular space, both ways: (S)-propane-1,2-diol; 2-Demethylmenaquinone 8; 2-Hydroxyphenylacetate; L-dopa; 4-Aminobutanoate; 5-Aminosalicylic Acid (Mesalamine); 5-Fluorouracil; 7-Aminoclonazepam; chenodeoxycholate; L-cysteate(1-); Acetate; N-Acetyl-5-Aminosalicylic Acid; Acetaldehyde; N-acetyl-D-glucosamine; N-Acetylisoniazid; N-acetylneuraminate; (R)-Acetoin; Adenosylcobalamin; 2-Oxoglutarate; D-alanine; L-alanine; L-alanyl-L-aspartate; L-alanyl-L-glutamine; L-alanyl-L-glutamate; L-alanylglycine; L-alanyl-L-histidine; L-alanyl-L-leucine; L-alanyl-L-threonine; 7-Amino Nitrozepam; L-arabinose; Arabinotriose; Arbutin; L-arginine; arsenite; arsenate; L-aspartate; butanesulfonate; calcium(2+); Cob(I)alamin; Cob(II)alamin; Cadmium; cellobiose; L-cysteinylglycine; Chloramphenicol; Choline; Cholate; Citrate; Chloride; Carbon dioxide; Co2+; cytosine; Cu2+; Clonazepam; deoxycholic acid; Gemcitabine; 2,2-Difluorodeoxyuridine; glycochenodeoxycholate; Diacetyl; Dimethyl sulfide; Dimethyl sulfoxide; Dopamine; 2-deoxy-D-ribose; ethanesulfonate; Ethanol; 5-Fluorocytosine; Fe2+; Fe3+; Ferrichrome; Formate; D-Fructose; Fumarate; D-Galactose; D-Galactonate; galactitol; D-Galacturonate; D-Glucosamine; glycolaldehyde; glycocholate; D-glucose; D-gluconate; D-glucuronate; L-glutamine; L-glutamate; Glycine; Glycyl-L-asparagine; Glycyl-L-aspartate; glycine betaine; Glycerol; Glycerol 3-phosphate; Gly-Cys; Glycyl-L-glutamine; Glycyl-L-glutamate; Glycylleucine; Glycyl-L-methionine; Glycylphenylalanine; Glycylproline; Glycyl-L-tyrosine; proton; Water; hexanesulfonate; Hg2+; L-histidine; Hypoxanthine; L-isoleucine; myo-inositol; Isethionic acid; Isoniazid; potassium; Kestose (2 fru, 1 glc inulin-type fructo-oligosaccharide); Kestopentaose (4 fru, 1 glc inulin-type fructo-oligosaccharide); Kestotetraose (3 fru, 1 glc inulin-type fructo-oligosaccharide); D-lactate; L-lactate; Lactulose; Lactose; L-leucine; L-lysine; L-Lyxose; L-malate; Maltose; Maltohexaose; maltotriose; D-Mannose; mannotriose (beta-1,4); Melibiose; methanol; D-Methionine; L-methionine; L-methionyl-L-alanine; L-methionine-R-sulfoxide; L-Methionine Sulfoxide; magnesium; Mn2+; D-Mannitol; 3-(n-Morpholino)Propanesulfonic Acid; Menaquinone 8; methanesulfonate; Sodium; Nitrosochloramphenicol; Ammonium; nickel; NMN; Nitrite; Nitrate; Nitrazepam, Benzalin, Neozepam; O2; Ornithine; oxalate(2-); Lead; p-Cresol.

Boundary reactions, extracellular space, both ways: L-phenylalanine; Protoheme; hydrogenphosphate; Pimelate; (R)-Pantothenate; Diphosphate; Phenylpropanoate; L-proline; Putrescine; Pyruvate; Ubiquinone-8; Raffinose; D-ribose; L-Rhamnose; Salicin; D-glucitol; D-serine; L-serine; Siroheme; sulfate; Spermidine; Stachyose; Succinate; Sucrose; sulfoacetate; Taurine; taurocholate; taurochenodeoxycholate; Taurodeoxycholic acid; Thiamin; Trehalose; L-tryptophan; thiosulfate(2-); L-tyrosine; uracil; L-valine; Xanthine; aldehydo-D-xylose; Zinc.

Genes: UQ1_RS0103325, UQ1_RS0109800, UQ1_RS0103660, gyrB, UQ1_RS0119800, UQ1_RS0120460, UQ1_RS0115905, UQ1_RS0119160, UQ1_RS0119790, UQ1_RS0117965, WP_038860515.1, UQ1_RS0118095, UQ1_RS0107860, UQ1_RS0117985, UQ1_RS0106215, UQ1_RS0107310, UQ1_RS0112440, WP_038860066.1, UQ1_RS0119785, UQ1_RS0116245, gyrA, UQ1_RS0114880, UQ1_RS0109165, UQ1_RS0102985, UQ1_RS0105540, UQ1_RS0110345, UQ1_RS21120, UQ1_RS20920, UQ1_RS0105025, UQ1_RS0116800, UQ1_RS0102980, UQ1_RS0117685, UQ1_RS0103735, UQ1_RS0102950, UQ1_RS0102910, UQ1_RS0102990, UQ1_RS0102995, UQ1_RS0118090, UQ1_RS0101905, UQ1_RS0105740, UQ1_RS0115875, UQ1_RS0103020, UQ1_RS0103000, UQ1_RS0102930, UQ1_RS0110350, fmt, UQ1_RS0103065, UQ1_RS0109740, UQ1_RS0102925, UQ1_RS0102685, UQ1_RS0103010, UQ1_RS0116350, UQ1_RS0101910, UQ1_RS0102965, UQ1_RS0101440, UQ1_RS0116785, UQ1_RS0102875, UQ1_RS0104370, UQ1_RS0102920, UQ1_RS0118755, UQ1_RS21780, UQ1_RS0107255, UQ1_RS0120465, UQ1_RS0117130, UQ1_RS0102940, UQ1_RS0104380, UQ1_RS0118760, UQ1_RS0103030, UQ1_RS0102960, UQ1_RS0114505, UQ1_RS0102975, UQ1_RS0102935, UQ1_RS0101045, UQ1_RS0103015, UQ1_RS0109010, UQ1_RS0107500, UQ1_RS0102905, tilS, UQ1_RS0103635, UQ1_RS0102915, UQ1_RS0105735, UQ1_RS0102970, UQ1_RS0110815, UQ1_RS0102955, UQ1_RS0101035, UQ1_RS0101040, UQ1_RS0105535, UQ1_RS0113405, UQ1_RS0105435, UQ1_RS0101445, UQ1_RS0118770, UQ1_RS0102945, UQ1_RS0110355, UQ1_RS0102870, UQ1_RS0107870, UQ1_RS0101050, UQ1_RS0115615, UQ1_RS0101055, UQ1_RS0119780, rnpA, UQ1_RS0103025, UQ1_RS0116790, UQ1_RS0105455, UQ1_RS0116595, rnc, rpoD, UQ1_RS0118100, UQ1_RS0118065